A KEGG organism pathway
Organism: Pseudomonas muyukensis (Prokaryotes > Bacteria > other Gammaproteobacteria > Pseudomonas) (part 8 of 9)
Genes are placed on KEGG's reference pathway by orthology. The organism may not use every step.

Further reactions
- UDP-N-acetylmuramoyl-L-alanyl-gamma-D-glutamyl-meso-2,6-diaminopimelate <=> UDP-N-acetylmuramoyl-L-alanyl-D-glutamyl-6-carboxy-L-lysyl-D-alanyl-D-alanine. ATP + UDP-N-acetylmuramoyl-L-alanyl-gamma-D-glutamyl-meso-2,6-diaminopimelate + D-Alanyl-D-alanine <=> ADP + Orthophosphate + UDP-N-acetylmuramoyl-L-alanyl-D-glutamyl-6-carboxy-L-lysyl-D-alanyl-D-alanine (R04617, EC 6.3.2.10). Catalysed by UDP-N-acetylmuramoyl-tripeptide--D-alanyl-D-alanine ligase: KSS95_07700.
- UDP-N-acetylmuramoyl-L-alanyl-D-glutamyl-6-carboxy-L-lysyl-D-alanyl-D-alanine <=> Undecaprenyl-diphospho-N-acetylmuramoyl-L-alanyl-D-glutamyl-meso-2,6-diaminopimeloyl-D-alanyl-D-alanine. UDP-N-acetylmuramoyl-L-alanyl-D-glutamyl-6-carboxy-L-lysyl-D-alanyl-D-alanine + di-trans,poly-cis-Undecaprenyl phosphate <=> UMP + Undecaprenyl-diphospho-N-acetylmuramoyl-L-alanyl-D-glutamyl-meso-2,6-diaminopimeloyl-D-alanyl-D-alanine (R05630, EC 2.7.8.13). Catalysed by phospho-N-acetylmuramoyl-pentapeptide-transferase: mraY (KSS95_07705).
- Undecaprenyl-diphospho-N-acetylmuramoyl-L-alanyl-D-glutamyl-meso-2,6-diaminopimeloyl-D-alanyl-D-alanine <=> Undecaprenyl-diphospho-N-acetylmuramoyl-(N-acetylglucosamine)-L-alanyl-D-glutamyl-meso-2,6-diaminopimeloyl-D-alanyl-D-alanine. Undecaprenyl-diphospho-N-acetylmuramoyl-L-alanyl-D-glutamyl-meso-2,6-diaminopimeloyl-D-alanyl-D-alanine + UDP-N-acetyl-alpha-D-glucosamine <=> Undecaprenyl-diphospho-N-acetylmuramoyl-(N-acetylglucosamine)-L-alanyl-D-glutamyl-meso-2,6-diaminopimeloyl-D-alanyl-D-alanine + UDP (R05032, EC 2.4.1.227). Catalysed by UDP-N-acetylglucosamine--N-acetylmuramyl-(pentapeptide) pyrophosphoryl-undecaprenol N-acetylglucosamine transferase: murG (KSS95_07720).
- UDP-glucose <=> D-Glucose 1-phosphate. UDP-glucose + H2O <=> UMP + D-Glucose 1-phosphate (R00287, EC 3.6.1.9). Catalysed by nucleoside triphosphate diphosphatase: mazG.
- Cellobiose <=> D-Glucose. Cellobiose + H2O <=> 2 D-Glucose (R00306, EC 3.2.1.21). Catalysed by beta-glucosidase: bglX.
- Cellodextrin <=> Cellobiose. Cellodextrin + (n-2) H2O <=> (n-2) D-Glucose + Cellobiose (R02887, EC 3.2.1.21). Catalysed by beta-glucosidase: bglX.
- beta-D-Glucoside <=> D-Glucose. beta-D-Glucoside + H2O <=> D-Glucose + ROH (R03527, EC 3.2.1.21). Catalysed by beta-glucosidase: bglX.
- D-Glucuronolactone <=> D-Glucarate. D-Glucuronolactone + NAD+ + 2 H2O <=> D-Glucarate + NADH + H+ (R02957, EC 1.2.1.3). Catalysed by aldehyde dehydrogenase (NAD+): KSS95_13525.
- 5-Dehydro-4-deoxy-D-glucarate <=> 2,5-Dioxopentanoate. 5-Dehydro-4-deoxy-D-glucarate <=> 2,5-Dioxopentanoate + H2O + CO2 (R02279, EC 4.2.1.41). Catalysed by 5-dehydro-4-deoxyglucarate dehydratase: kdgD (KSS95_14055).
- O-Succinyl-L-homoserine <=> L-Homocysteine. O-Succinyl-L-homoserine + Hydrogen sulfide <=> L-Homocysteine + Succinate (R01288, EC 2.5.1.-). Catalysed by O-succinylhomoserine sulfhydrylase: KSS95_10625.
- Indole-3-acetaldehyde <=> Indole-3-acetate. Indole-3-acetaldehyde + NAD+ + H2O <=> Indole-3-acetate + NADH + H+ (R02678, EC 1.2.1.3). Catalysed by aldehyde dehydrogenase (NAD+): KSS95_13525.
- L-Tryptophan <=> (Indol-3-yl)acetamide. L-Tryptophan + Oxygen <=> (Indol-3-yl)acetamide + CO2 + H2O (R00679, EC 1.13.12.3). Catalysed by tryptophan 2-monooxygenase: KSS95_09070.
- (Indol-3-yl)acetamide <=> Indole-3-acetate. (Indol-3-yl)acetamide + H2O <=> Indole-3-acetate + Ammonia (R03096, EC 3.5.1.4). Catalysed by amidase: KSS95_17720.
- 3-Indoleacetonitrile <=> Indole-3-acetate. 3-Indoleacetonitrile + 2 H2O <=> Indole-3-acetate + Ammonia (R03093, EC 3.5.5.1). Catalysed by nitrilase: KSS95_18900.
- 4-Hydroxybenzoyl-CoA <=> 4-Hydroxybenzoate. 4-Hydroxybenzoyl-CoA + H2O <=> 4-Hydroxybenzoate + CoA (R01301, EC 3.1.2.23). Catalysed by 4-hydroxybenzoyl-CoA thioesterase: ybgC (KSS95_21280).
- Phenylacetyl-CoA <=> Phenylacetic acid. Phenylacetyl-CoA + H2O <=> Phenylacetic acid + CoA (R09840, EC 3.1.2.-). Catalysed by acyl-CoA thioesterase: paaI (KSS95_15235), KSS95_21060.
- 3,4-Dihydroxyphenylacetaldehyde <=> 3,4-Dihydroxyphenylacetate. 3,4-Dihydroxyphenylacetaldehyde + NAD+ + H2O <=> 3,4-Dihydroxyphenylacetate + NADH + H+ (R03300, EC 1.2.1.39). Catalysed by phenylacetaldehyde dehydrogenase: KSS95_15525, KSS95_15680.
- 3-Hydroxyanthranilate <=> Cinnavalininate. 2 3-Hydroxyanthranilate + 4 Oxygen <=> Cinnavalininate + 2 Superoxide + 2 Hydrogen peroxide + 2 H+ (R02670, EC 1.11.1.21, 1.11.1.6). Catalysed by catalase: KSS95_00455, katE (KSS95_02770), KSS95_13695, katB (KSS95_15400); catalase-peroxidase: katG.
- Nicotinate D-ribonucleotide <=> Nicotinate. Nicotinate D-ribonucleotide + Diphosphate + ADP + Orthophosphate <=> Nicotinate + 5-Phospho-alpha-D-ribose 1-diphosphate + ATP + H2O + H+ (R01724, EC 6.3.4.21). Catalysed by nicotinate phosphoribosyltransferase: pncB (KSS95_05660), pncB (KSS95_17530).
- Nicotinate <=> Nicotinamide. Nicotinamide + H2O <=> Nicotinate + Ammonia (R01268, EC 3.5.1.19). Catalysed by nicotinamidase/pyrazinamidase: KSS95_17525.
- Nicotinate D-ribonucleotide <=> Deamino-NAD+. Deamino-NAD+ + H2O <=> AMP + Nicotinate D-ribonucleotide (R03004, EC 3.6.1.22, 3.6.1.9). Catalysed by NAD+ diphosphatase: nudC (KSS95_12610); nucleoside triphosphate diphosphatase: mazG.
- Nicotinate D-ribonucleotide <=> Nicotinate D-ribonucleoside. Nicotinate D-ribonucleotide + H2O <=> Nicotinate D-ribonucleoside + Orthophosphate (R03346, EC 3.1.3.5). Catalysed by 5'-nucleotidase: KSS95_17550; 5'/3'-nucleotidase: surE.
- NAD+ <=> NADP+. ATP + NAD+ <=> ADP + NADP+ (R00104, EC 2.7.1.23). Catalysed by NAD+ kinase: KSS95_19785.
- NAD+ <=> NADP+. NADPH + NAD+ <=> NADP+ + NADH (R00112, EC 1.6.1.1). Catalysed by NAD(P) transhydrogenase: sthA (KSS95_11425).
- NAD+ <=> Nicotinamide. NAD+ + Histone N6-acetyl-L-lysine + H2O <=> Nicotinamide + Histone-L-lysine + O-Acetyl-ADP-ribose + H+ (R10633, EC 2.3.1.286). Catalysed by NAD-dependent protein deacetylase/lipoamidase: KSS95_12690.
- NAD+ <=> Nicotinamide. NAD+ + Protein N6-acetyl-L-lysine + H2O <=> Nicotinamide + Protein lysine + O-Acetyl-ADP-ribose + H+ (R10634, EC 2.3.1.286). Catalysed by NAD-dependent protein deacetylase/lipoamidase: KSS95_12690.
- NAD+ <=> NADP+. NADPH + NAD+ + H+ <=> NADP+ + NADH + H+ (R13176, EC 7.1.1.1). Catalysed by proton-translocating NAD(P)+ transhydrogenase subunit alpha: KSS95_03775, KSS95_03780; proton-translocating NAD(P)+ transhydrogenase subunit beta: KSS95_03770.
- dGDP <=> dGTP. dGTP + Pyruvate <=> dGDP + Phosphoenolpyruvate (R01858, EC 2.7.1.40). Catalysed by pyruvate kinase: pyk.
- dGDP <=> dGMP. ATP + dGMP <=> ADP + dGDP (R02090, EC 2.7.4.8). Catalysed by guanylate kinase: gmk.
- dCDP <=> dCMP. ATP + dCMP <=> ADP + dCDP (R01665, EC 2.7.4.25). Catalysed by CMP/dCMP kinase: cmk.
- 4-Methyl-2-oxopentanoate <=> L-Leucine. L-Leucine + H2O + NAD+ <=> 4-Methyl-2-oxopentanoate + Ammonia + NADH + H+ (R01088, EC 1.4.1.9). Catalysed by leucine dehydrogenase: KSS95_07230.
- Links Enzyme N6-(lipoyl)lysine + 4-Methyl-2-oxopentanoate and [Dihydrolipoyllysine-residue (2-methylpropanoyl)transferase] S-(3-methylbutanoyl)dihydrolipoyllysine. 4-Methyl-2-oxopentanoate + Enzyme N6-(lipoyl)lysine <=> [Dihydrolipoyllysine-residue (2-methylpropanoyl)transferase] S-(3-methylbutanoyl)dihydrolipoyllysine + CO2 (R01702, EC 1.2.4.4). Catalysed by 2-oxoisovalerate dehydrogenase E1 component subunit alpha: KSS95_20200; 2-oxoisovalerate dehydrogenase E1 component subunit beta: KSS95_20205.
- GDP-mannose <=> GDP-D-mannuronate. GDP-mannose + H2O + 2 NAD+ <=> GDP-D-mannuronate + 2 NADH + 2 H+ (R00880, EC 1.1.1.132). Catalysed by GDP-mannose 6-dehydrogenase: KSS95_07475, KSS95_11760.
- GDP-D-mannuronate <=> (beta-D-Mannuronate)n. GDP-D-mannuronate + (beta-D-Mannuronate)n <=> (beta-D-Mannuronate)n + GDP (R08692, EC 2.4.1.33). Catalysed by mannuronan synthase: alg8 (KSS95_07470), KSS95_11755; mannuronan synthase: KSS95_07465, KSS95_11750.
- (beta-D-Mannuronate)n <=> (Alginate)n (R08693, EC 5.1.3.37). Catalysed by mannuronan 5-epimerase: algG (KSS95_07450), KSS95_11710.
- (Alginate)n <=> Oligouronide with 4-deoxy-alpha-L-erythro-hex-4-enopyranuronosyl group (R03706, EC 4.2.2.3). Catalysed by poly(beta-D-mannuronate) lyase: KSS95_07440, KSS95_11715.
- L-Alanine <=> D-Alanine (R00401, EC 5.1.1.1). Catalysed by alanine racemase: alr (KSS95_03730).
- Formate <=> CO2. Formate + NAD+ <=> H+ + CO2 + NADH (R00519, EC 1.17.1.9). Catalysed by formate dehydrogenase major subunit: fdnG (KSS95_00430), fdhF (KSS95_18700); formate dehydrogenase iron-sulfur subunit: fdxH (KSS95_00425), KSS95_18705; formate dehydrogenase subunit delta: KSS95_18695; formate dehydrogenase subunit gamma: KSS95_00420, KSS95_18710.
- Formyl-CoA + Oxalate <=> Oxalyl-CoA + Formate. Formyl-CoA + Oxalate <=> Formate + Oxalyl-CoA (R07290, EC 2.8.3.16). Catalysed by formyl-CoA transferase: KSS95_22115.
- L-Citrulline <=> L-Arginine. L-Arginine + H2O <=> L-Citrulline + Ammonia (R00552, EC 3.5.3.6). Catalysed by arginine deiminase: arcA (KSS95_22635).
- 4-Guanidinobutanamide <=> 4-Guanidinobutanoate. 4-Guanidinobutanamide + H2O <=> 4-Guanidinobutanoate + Ammonia (R03180, EC 3.5.1.4). Catalysed by amidase: KSS95_17720.
- 4-Guanidinobutanoate <=> 4-Aminobutanoate. 4-Guanidinobutanoate + H2O <=> 4-Aminobutanoate + Urea (R01990, EC 3.5.3.7). Catalysed by guanidinobutyrase: speB (KSS95_20560).
- 4-Guanidinobutanal <=> 4-Guanidinobutanoate. 4-Guanidinobutanal + NAD+ + H2O <=> 4-Guanidinobutanoate + NADH + H+ (R03177, EC 1.2.1.54). Catalysed by 4-guanidinobutyraldehyde dehydrogenase / NAD-dependent aldehyde dehydrogenase: KSS95_03685.
- L-Arginine <=> 5-Guanidino-2-oxopentanoate. L-Arginine + Pyruvate <=> 5-Guanidino-2-oxopentanoate + L-Alanine (R08197, EC 2.6.1.84). Catalysed by arginine:pyruvate transaminase: KSS95_16865.
- Indole <=> L-Tryptophan. L-Serine + Indole <=> L-Tryptophan + H2O (R00674, EC 4.2.1.20). Catalysed by tryptophan synthase alpha chain: trpA; tryptophan synthase beta chain: trpB.
- 3-Dehydroshikimate <=> Shikimate. Shikimate + PQQ <=> 3-Dehydroshikimate + PQQH2 (R02415, EC 1.1.5.8). Catalysed by quinate dehydrogenase (quinone): KSS95_16345.
- 3-Dehydroshikimate <=> Shikimate. Shikimate + NAD+ <=> 3-Dehydroshikimate + NADH + H+ (R06847, EC 1.1.1.24). Catalysed by quinate/shikimate dehydrogenase (NAD+): KSS95_14485.
- Pyridoxal phosphate <=> Pyridoxamine phosphate. Pyridoxamine phosphate + H2O + Oxygen <=> Pyridoxal phosphate + Ammonia + Hydrogen peroxide (R00277, EC 1.4.3.5). Catalysed by pyridoxamine 5'-phosphate oxidase: pdxH.
- Pyridoxamine phosphate <=> Pyridoxamine. ATP + Pyridoxamine <=> ADP + Pyridoxamine phosphate (R02493, EC 2.7.1.35). Catalysed by pyridoxine kinase: pdxY.
- D-Glucono-1,5-lactone <=> D-Glucose. D-Glucose + Ubiquinone <=> D-Glucono-1,5-lactone + Ubiquinol (R06620, EC 1.1.5.2). Catalysed by quinoprotein glucose dehydrogenase: KSS95_08560.
- D-Gluconic acid <=> 6-Phospho-D-gluconate. ATP + D-Gluconic acid <=> ADP + 6-Phospho-D-gluconate (R01737, EC 2.7.1.12). Catalysed by gluconokinase: KSS95_16800.
- O-Phospho-L-serine <=> L-Cysteine. O-Phospho-L-serine + Hydrogen sulfide <=> L-Cysteine + Orthophosphate (R07274, EC 2.5.1.47). Catalysed by cysteine synthase: cysK.
- Tryptamine <=> Indole-3-acetaldehyde. Tryptamine + H2O + Oxygen <=> Indole-3-acetaldehyde + Ammonia + Hydrogen peroxide (R02173, EC 1.4.3.4). Catalysed by monoamine oxidase: KSS95_05120.
- 3-Hydroxy-5,9,17-trioxo-4,5:9,10-disecoandrosta-1(10),2-dien-4-oate <=> 3-[(3aS,4S,7aS)-7a-Methyl-1,5-dioxo-octahydro-1H-inden-4-yl]propanoate. 3-Hydroxy-5,9,17-trioxo-4,5:9,10-disecoandrosta-1(10),2-dien-4-oate + H2O <=> 3-[(3aS,4S,7aS)-7a-Methyl-1,5-dioxo-octahydro-1H-inden-4-yl]propanoate + (2Z,4Z)-2-Hydroxyhexa-2,4-dienoate (R09883, EC 3.7.1.17). Catalysed by 4,5:9,10-diseco-3-hydroxy-5,9,17-trioxoandrosta-1(10),2-diene-4-oate hydrolase: KSS95_17290.
- Thymine <=> Thymidine. Thymidine + Orthophosphate <=> Thymine + 2-Deoxy-D-ribose 1-phosphate (R01570, EC 2.4.2.2). Catalysed by purine/pyrimidine-nucleoside phosphorylase: KSS95_11120.
- dTTP <=> dTMP. dTTP + H2O <=> dTMP + Diphosphate (R11323, EC 3.6.1.9, 3.6.1.-). Catalysed by nucleoside triphosphate diphosphatase: mazG; nucleoside triphosphate pyrophosphatase: KSS95_22920.
- dTMP <=> Thymine. dTMP + H2O <=> Thymine + 2-Deoxy-D-ribose 1-phosphate (R12956, EC 3.2.2.10). Catalysed by pyrimidine/purine-5'-nucleotide nucleosidase: ppnN.
- Thymidine <=> dTMP. dTMP + H2O <=> Thymidine + Orthophosphate (R01569, EC 3.1.3.5). Catalysed by 5'-nucleotidase: KSS95_17550; 5'/3'-nucleotidase: surE.
- 7,8-Diaminononanoate <=> 8-Amino-7-(carboxyamino)nonanoate. 7,8-Diaminononanoate + CO2 <=> 8-Amino-7-(carboxyamino)nonanoate (R12933, EC 6.3.3.3). Catalysed by dethiobiotin synthetase: bioD.
- 3-Hydroxypimeloyl-CoA <=> 3-Oxopimeloyl-CoA. 3-Hydroxypimeloyl-CoA + NAD+ <=> 3-Oxopimeloyl-CoA + NADH + H+ (R05305, EC 1.1.1.35). Catalysed by 3-hydroxyacyl-CoA dehydrogenase / enoyl-CoA hydratase / 3-hydroxybutyryl-CoA epimerase / enoyl-CoA isomerase: fadB.
- 3-Oxopimeloyl-CoA <=> Glutaryl-CoA. 3-Oxopimeloyl-CoA + CoA <=> Glutaryl-CoA + Acetyl-CoA (R05586, EC 2.3.1.16). Catalysed by acetyl-CoA acyltransferase: fadA.
- Biotin <=> Biotinyl-5'-AMP. ATP + Biotin <=> Diphosphate + Biotinyl-5'-AMP (R01074, EC 6.3.4.15). Catalysed by BirA family transcriptional regulator, biotin operon repressor / biotin---[acetyl-CoA-carboxylase] ligase: birA (KSS95_00695).
- Biotinyl-5'-AMP <=> Holo-[carboxylase]. Biotinyl-5'-AMP + Apo-[carboxylase] <=> AMP + Holo-[carboxylase] (R05145, EC 6.3.4.15). Catalysed by BirA family transcriptional regulator, biotin operon repressor / biotin---[acetyl-CoA-carboxylase] ligase: birA.
- (S)-Allantoin <=> (R)(-)-Allantoin (R03925, EC 5.1.99.3). Catalysed by allantoin racemase: KSS95_19665.
- (S)-Ureidoglycine <=> (S)-Ureidoglycolate. (S)-Ureidoglycine + H2O <=> (S)-Ureidoglycolate + Ammonia (R05554, EC 3.5.3.26). Catalysed by (S)-ureidoglycine aminohydrolase: KSS95_13945.
- (S)-Ureidoglycolate <=> Urea. (S)-Ureidoglycolate <=> Glyoxylate + Urea (R00776, EC 4.3.2.3). Catalysed by ureidoglycolate lyase: KSS95_19505.
- Urea <=> HCO3-. Urea + 2 H2O <=> HCO3- + 2 Ammonia (R13420, EC 3.5.1.5). Catalysed by urease subunit alpha: ureC (KSS95_13830); urease subunit beta: KSS95_13825; urease subunit gamma: KSS95_13820.
- HCO3- <=> CO2. HCO3- + H+ <=> CO2 + H2O (R10092, EC 4.2.1.1). Catalysed by carbonic anhydrase: KSS95_02850, KSS95_08350.
- alpha-Maltose 1-phosphate <=> Amylose. alpha-Maltose 1-phosphate + Amylose(n) <=> Orthophosphate + Amylose(n+2) (R09994, EC 2.4.99.16). Catalysed by starch synthase (maltosyl-transferring): KSS95_12025.
- Starch <=> Dextrin. Starch <=> Dextrin + Maltose (R02112, EC 3.2.1.1). Catalysed by maltose alpha-D-glucosyltransferase / alpha-amylase: treS (KSS95_12030).
- Maltodextrin <=> Maltose. Maltodextrin + H2O <=> Maltose (R11262, EC 3.2.1.1). Catalysed by maltose alpha-D-glucosyltransferase / alpha-amylase: treS.
- Maltose <=> alpha,alpha-Trehalose (R01557, EC 5.4.99.16). Catalysed by maltose alpha-D-glucosyltransferase / alpha-amylase: treS.
- Maltose <=> D-Glucose. Amylose + n D-Glucose <=> n Maltose (R05196, EC 2.4.1.25). Catalysed by 4-alpha-glucanotransferase: malQ.
- S-Adenosyl-L-homocysteine <=> S-Inosyl-L-homocysteine. S-Adenosyl-L-homocysteine + H2O <=> S-Inosyl-L-homocysteine + Ammonia (R00193, EC 3.5.4.28). Catalysed by 5-methylthioadenosine/S-adenosylhomocysteine deaminase: KSS95_09775.
- Tetrahydrobiopterin <=> 4a-Hydroxytetrahydrobiopterin. L-Phenylalanine + Tetrahydrobiopterin + Oxygen <=> L-Tyrosine + 4a-Hydroxytetrahydrobiopterin (R07211, EC 1.14.16.1). Catalysed by phenylalanine-4-hydroxylase: phhA.
- 4a-Hydroxytetrahydrobiopterin <=> Dihydrobiopterin. 4a-Hydroxytetrahydrobiopterin <=> Dihydrobiopterin + H2O (R04734, EC 4.2.1.96). Catalysed by 4a-hydroxytetrahydrobiopterin dehydratase: KSS95_20375.
- Tetrahydrobiopterin <=> 7,8-Dihydrobiopterin. Tetrahydrobiopterin + NADP+ <=> 7,8-Dihydrobiopterin + NADPH + H+ (R11765, EC 1.5.1.3). Catalysed by dihydrofolate reductase: KSS95_04365.
- L-Ornithine <=> L-Proline. L-Ornithine <=> L-Proline + Ammonia (R00671, EC 4.3.1.12). Catalysed by ornithine cyclodeaminase: KSS95_18470.
- O-Acetyl-L-serine <=> S-Sulfo-L-cysteine. O-Acetyl-L-serine + Thiosulfate <=> S-Sulfo-L-cysteine + Acetate (R03132, EC 2.5.1.144). Catalysed by S-sulfo-L-cysteine synthase (O-acetyl-L-serine-dependent): cysM (KSS95_09260).
- Naringenin <=> Naringenin 7-O-beta-D-glucoside. Naringenin 7-O-beta-D-glucoside + H2O <=> Naringenin + beta-D-Glucose (R13081, EC 3.2.1.21). Catalysed by beta-glucosidase: bglX.
- Tyramine <=> 4-Hydroxyphenylacetaldehyde. Tyramine + H2O + Oxygen <=> 4-Hydroxyphenylacetaldehyde + Ammonia + Hydrogen peroxide (R02382, EC 1.4.3.4). Catalysed by monoamine oxidase: KSS95_05120.
- (S)-4-Hydroxymandelonitrile <=> Dhurrin. Dhurrin + H2O <=> (S)-4-Hydroxymandelonitrile + beta-D-Glucose (R10035, EC 3.2.1.21). Catalysed by beta-glucosidase: bglX.
- Reduced FMN <=> FMN. Reduced FMN + NADP+ <=> FMN + NADPH + H+ (R05706, EC 1.5.1.38). Catalysed by FMN reductase: ssuE.
- Reduced FMN <=> Dimethylbenzimidazole. Reduced FMN + Oxygen <=> Dimethylbenzimidazole + D-Erythrose 4-phosphate + H2O (R09083, EC 1.13.11.79). Catalysed by 5,6-dimethylbenzimidazole synthase: bluB (KSS95_09350).
- Reduced FMN <=> Prenylated FMNH2. Dimethylallyl phosphate + Reduced FMN <=> Prenylated FMNH2 + Orthophosphate (R11225, EC 2.5.1.129). Catalysed by flavin prenyltransferase: ubiX.
- 2-Hydroxyhepta-2,4-dienedioate <=> 2,4-Dihydroxyhept-2-enedioate. 2-Hydroxyhepta-2,4-dienedioate + H2O <=> 2,4-Dihydroxyhept-2-enedioate (R06897, EC 4.2.1.-). Catalysed by 2-oxo-hept-3-ene-1,7-dioate hydratase: hpaH (KSS95_14995).
- 2-Oxohept-3-enedioate <=> 2,4-Dihydroxyhept-2-enedioate. 2-Oxohept-3-enedioate + H2O <=> 2,4-Dihydroxyhept-2-enedioate (R04132, EC 4.2.1.-). Catalysed by 2-oxo-hept-3-ene-1,7-dioate hydratase: hpaH.
- Formaldehyde <=> Formate. Formaldehyde + NAD+ + H2O <=> Formate + NADH + H+ (R00604, EC 1.2.1.46). Catalysed by glutathione-independent formaldehyde dehydrogenase: fdhA (KSS95_01310).
- S-(Hydroxymethyl)glutathione <=> S-Formylglutathione. S-(Hydroxymethyl)glutathione + NAD+ <=> S-Formylglutathione + NADH + H+ (R06983, EC 1.1.1.284). Catalysed by S-(hydroxymethyl)glutathione dehydrogenase / alcohol dehydrogenase: KSS95_21725.
- S-Formylglutathione <=> Formate. S-Formylglutathione + H2O <=> Formate + Glutathione (R00527, EC 3.1.2.12). Catalysed by S-formylglutathione hydrolase: fghA (KSS95_21720).
- Molybdoenzyme molybdenum cofactor <=> Guanylyl molybdenum cofactor. Molybdoenzyme molybdenum cofactor + GTP <=> Guanylyl molybdenum cofactor + Diphosphate (R11581, EC 2.7.7.77). Catalysed by molybdenum cofactor guanylyltransferase: mobA (KSS95_16695).
- Molybdoenzyme molybdenum cofactor <=> Cytidylyl molybdenum cofactor. Molybdoenzyme molybdenum cofactor + CTP <=> Cytidylyl molybdenum cofactor + Diphosphate (R11582, EC 2.7.7.76). Catalysed by molybdenum cofactor cytidylyltransferase: KSS95_14965.
- Dopamine <=> 3,4-Dihydroxyphenylacetaldehyde. Dopamine + H2O + Oxygen <=> 3,4-Dihydroxyphenylacetaldehyde + Ammonia + Hydrogen peroxide (R04300, EC 1.4.3.4). Catalysed by monoamine oxidase: KSS95_05120.
- 3-Methoxytyramine <=> 3-Methoxy-4-hydroxyphenylacetaldehyde. 3-Methoxytyramine + H2O + Oxygen <=> 3-Methoxy-4-hydroxyphenylacetaldehyde + Hydrogen peroxide + Ammonia (R04890, EC 1.4.3.4). Catalysed by monoamine oxidase: KSS95_05120.
- 5-Oxoproline <=> L-Glutamate. ATP + 5-Oxoproline + 2 H2O <=> ADP + Orthophosphate + L-Glutamate (R00251, EC 3.5.2.9). Catalysed by 5-oxoprolinase (ATP-hydrolysing) subunit A: KSS95_20850; 5-oxoprolinase (ATP-hydrolysing) subunit B: pxpB (KSS95_20845); 5-oxoprolinase (ATP-hydrolysing) subunit C: KSS95_20840.
- Propanoate <=> Propanoyl-CoA. ATP + Propanoate + CoA <=> AMP + Diphosphate + Propanoyl-CoA (R00925, EC 6.2.1.1, 6.2.1.17). Catalysed by acetyl-CoA synthetase: acs, KSS95_19095; propionyl-CoA synthetase: KSS95_18175.
- myo-Inositol 4-phosphate <=> myo-Inositol. myo-Inositol 4-phosphate + H2O <=> myo-Inositol + Orthophosphate (R01186, EC 3.1.3.25). Catalysed by myo-inositol-1(or 4)-monophosphatase: KSS95_23260.
- Agmatine <=> N-Carbamoylputrescine. Agmatine + H2O <=> N-Carbamoylputrescine + Ammonia (R01416, EC 3.5.3.12). Catalysed by agmatine deiminase: aguA (KSS95_01825), KSS95_07100, KSS95_07115.
- N-Carbamoylputrescine <=> Putrescine. N-Carbamoylputrescine + H2O <=> Putrescine + CO2 + Ammonia (R01152, EC 3.5.1.53). Catalysed by N-carbamoylputrescine amidase: aguB (KSS95_07110).
- 4-Aminobutyraldehyde <=> 4-Aminobutanoate. 4-Aminobutyraldehyde + NADP+ + H2O <=> 4-Aminobutanoate + NADPH + H+ (R01986, EC 1.2.1.3). Catalysed by aldehyde dehydrogenase (NAD+): KSS95_13525.
- 4-Aminobutyraldehyde <=> 4-Aminobutanoate. 4-Aminobutyraldehyde + NAD+ + H2O <=> 4-Aminobutanoate + NADH + H+ (R02549, EC 1.2.1.3, 1.2.1.-). Catalysed by aldehyde dehydrogenase (NAD+): KSS95_13525; 4-guanidinobutyraldehyde dehydrogenase / NAD-dependent aldehyde dehydrogenase: KSS95_03685.
- Putrescine <=> 4-Aminobutyraldehyde. Putrescine + Pyruvate <=> 4-Aminobutyraldehyde + L-Alanine (R08714, EC 2.6.1.113). Catalysed by putrescine---pyruvate transaminase: KSS95_01990.
- Carboxyspermidine <=> Spermidine. Carboxyspermidine <=> Spermidine + CO2 (R09081, EC 4.1.1.96). Catalysed by carboxynorspermidine decarboxylase: KSS95_17745.
- L-Noradrenaline <=> 3,4-Dihydroxymandelaldehyde. L-Noradrenaline + H2O + Oxygen <=> 3,4-Dihydroxymandelaldehyde + Ammonia + Hydrogen peroxide (R02532, EC 1.4.3.4). Catalysed by monoamine oxidase: KSS95_05120.
- 3,4-Dihydroxymandelaldehyde <=> L-Adrenaline. L-Adrenaline + H2O + Oxygen <=> 3,4-Dihydroxymandelaldehyde + Methylamine + Hydrogen peroxide (R02919, EC 1.4.3.4). Catalysed by monoamine oxidase: KSS95_05120.
- L-Metanephrine <=> 3-Methoxy-4-hydroxyphenylglycolaldehyde. L-Metanephrine + H2O + Oxygen <=> 3-Methoxy-4-hydroxyphenylglycolaldehyde + Hydrogen peroxide + Methylamine (R04894, EC 1.4.3.4). Catalysed by monoamine oxidase: KSS95_05120.
- 3,4-Dihydroxymandelaldehyde <=> 3,4-Dihydroxyphenylethyleneglycol. 3,4-Dihydroxyphenylethyleneglycol + NAD+ <=> 3,4-Dihydroxymandelaldehyde + NADH + H+ (R04880, EC 1.1.1.1). Catalysed by S-(hydroxymethyl)glutathione dehydrogenase / alcohol dehydrogenase: KSS95_21725; alcohol dehydrogenase: yiaY (KSS95_14310).
- L-Normetanephrine <=> 3-Methoxy-4-hydroxyphenylglycolaldehyde. L-Normetanephrine + H2O + Oxygen <=> 3-Methoxy-4-hydroxyphenylglycolaldehyde + Ammonia + Hydrogen peroxide (R04893, EC 1.4.3.4). Catalysed by monoamine oxidase: KSS95_05120.
- Creatinine <=> N-Methylhydantoin. Creatinine + H2O <=> N-Methylhydantoin + Ammonia (R02922, EC 3.5.4.21). Catalysed by cytosine/creatinine deaminase: KSS95_13630.
- L-Glutamate 5-semialdehyde <=> L-Glutamate. L-Glutamate 5-semialdehyde + NAD+ + H2O <=> L-Glutamate + NADH + H+ (R00245, EC 1.2.1.88). Catalysed by RHH-type transcriptional regulator, proline utilization regulon repressor / proline dehydrogenase / delta 1-pyrroline-5-carboxylate dehydrogenase: putA.
- 3'-Phosphoadenylyl sulfate <=> Adenylyl sulfate. 3'-Phosphoadenylyl sulfate + H2O <=> Adenylyl sulfate + Orthophosphate (R00508, EC 3.1.3.7). Catalysed by 3'(2'), 5'-bisphosphate nucleotidase: cysQ (KSS95_01870).
- sn-Glycerol 3-phosphate <=> Glycerone phosphate. sn-Glycerol 3-phosphate + NAD+ <=> Glycerone phosphate + NADH + H+ (R00842, EC 1.1.1.94). Catalysed by glycerol-3-phosphate dehydrogenase (NAD(P)+): KSS95_19335.
- sn-Glycerol 3-phosphate <=> Glycerone phosphate. sn-Glycerol 3-phosphate + NADP+ <=> Glycerone phosphate + NADPH + H+ (R00844, EC 1.1.1.94). Catalysed by glycerol-3-phosphate dehydrogenase (NAD(P)+): KSS95_19335.
- sn-Glycerol 3-phosphate <=> Glycerol. ATP + Glycerol <=> ADP + sn-Glycerol 3-phosphate (R00847, EC 2.7.1.30). Catalysed by glycerol kinase: glpK (KSS95_08680).
- sn-Glycerol 3-phosphate <=> Glycerone phosphate. sn-Glycerol 3-phosphate + FAD <=> Glycerone phosphate + FADH2 (R00848, EC 1.1.5.3). Catalysed by glycerol-3-phosphate dehydrogenase: glpD (KSS95_08670).
- sn-Glycerol 3-phosphate <=> 1-Acyl-sn-glycerol 3-phosphate. Acyl phosphate + sn-Glycerol 3-phosphate <=> 1-Acyl-sn-glycerol 3-phosphate + Orthophosphate (R12241, EC 2.3.1.275). Catalysed by acyl phosphate:glycerol-3-phosphate acyltransferase: plsY (KSS95_00945).
- 1,2-Diacyl-sn-glycerol <=> Phosphatidate. ATP + 1,2-Diacyl-sn-glycerol <=> ADP + Phosphatidate (R02240, EC 2.7.1.107). Catalysed by diacylglycerol kinase (ATP): KSS95_21420.
- N-Acetyl-D-glucosamine 6-phosphate <=> D-Glucosamine 6-phosphate. N-Acetyl-D-glucosamine 6-phosphate + H2O <=> D-Glucosamine 6-phosphate + Acetate (R02059, EC 3.5.1.25). Catalysed by N-acetylglucosamine-6-phosphate deacetylase: nagA (KSS95_22360).
- 3-(Methylthio)propanoate <=> 1,2-Dihydroxy-5-(methylthio)pent-1-en-3-one. 1,2-Dihydroxy-5-(methylthio)pent-1-en-3-one + Oxygen <=> 3-(Methylthio)propanoate + Formate + CO (R07363, EC 1.13.11.53). Catalysed by 1,2-dihydroxy-3-keto-5-methylthiopentene dioxygenase: KSS95_10000.
- 1-Aminocyclopropane-1-carboxylate <=> 2-Oxobutanoate. 1-Aminocyclopropane-1-carboxylate + H2O <=> 2-Oxobutanoate + Ammonia (R00997, EC 3.5.99.7). Catalysed by 1-aminocyclopropane-1-carboxylate deaminase: KSS95_19800.
- Ethanolamine <=> Acetaldehyde. Ethanolamine <=> Acetaldehyde + Ammonia (R00749, EC 4.3.1.7). Catalysed by ethanolamine ammonia-lyase large subunit: KSS95_00140; ethanolamine ammonia-lyase small subunit: eutC (KSS95_00145).
- CDP-diacylglycerol <=> Phosphatidylglycerophosphate. CDP-diacylglycerol + sn-Glycerol 3-phosphate <=> CMP + Phosphatidylglycerophosphate (R01801, EC 2.7.8.5). Catalysed by CDP-diacylglycerol---glycerol-3-phosphate 3-phosphatidyltransferase: KSS95_06275, pgsA (KSS95_11780).
- Phosphatidylglycerophosphate <=> Phosphatidylglycerol. Phosphatidylglycerophosphate + H2O <=> Phosphatidylglycerol + Orthophosphate (R02029, EC 3.1.3.27). Catalysed by phosphatidylglycerophosphatase A: KSS95_00275.
- Cardiolipin <=> Phosphatidylglycerol. 2 Phosphatidylglycerol <=> Cardiolipin + Glycerol (R07390, EC 2.7.8.-). Catalysed by cardiolipin synthase A/B: cls (KSS95_03250), clsB (KSS95_15135).
- Cardiolipin <=> Phosphatidylglycerol. Phosphatidylglycerol + Phosphatidylethanolamine <=> Cardiolipin + Ethanolamine (R11062, EC 2.7.8.-). Catalysed by cardiolipin synthase C: KSS95_03695.
- D-Glucose 6-phosphate <=> D-Glucose. ATP + D-Glucose <=> ADP + D-Glucose 6-phosphate (R00299, EC 2.7.1.2). Catalysed by glucokinase: KSS95_22580.
- D-Glucose 6-phosphate <=> D-Fructose 6-phosphate (R00771, EC 5.3.1.9). Catalysed by glucose-6-phosphate isomerase: pgi.
- Glutathione <=> Cys-Gly. Glutathione + H2O <=> Cys-Gly + L-Glutamate (R00494, EC 3.4.19.13). Catalysed by gamma-glutamyltranspeptidase / glutathione hydrolase: ggt (KSS95_04400), ggt (KSS95_06345).
- Cys-Gly <=> Glycine + L-Cysteine. Cys-Gly + H2O <=> L-Cysteine + Glycine (R00899, EC 3.4.11.1, 3.4.11.2). Catalysed by leucyl aminopeptidase: KSS95_22700; aminopeptidase N: pepN (KSS95_19760).
- Glutathione <=> (5-L-Glutamyl)-L-amino acid. Glutathione + L-Amino acid <=> Cys-Gly + (5-L-Glutamyl)-L-amino acid (R01262, EC 2.3.2.2). Catalysed by gamma-glutamyltranspeptidase / glutathione hydrolase: ggt.
- Glutathione <=> R-S-Glutathione. RX + Glutathione <=> Halide + R-S-Glutathione (R03522, EC 2.5.1.18). Catalysed by glutathione S-transferase: KSS95_02350, KSS95_07770, KSS95_09095, KSS95_09945, KSS95_10285, KSS95_17835.
- R-S-Glutathione <=> R-S-Cysteinylglycine. R-S-Glutathione + H2O <=> R-S-Cysteinylglycine + L-Glutamate (R03916, EC 2.3.2.2). Catalysed by gamma-glutamyltranspeptidase / glutathione hydrolase: ggt.
- R-S-Cysteinylglycine <=> S-Substituted L-cysteine. R-S-Cysteinylglycine + H2O <=> S-Substituted L-cysteine + Glycine (R04951, EC 3.4.11.1, 3.4.11.2). Catalysed by leucyl aminopeptidase: KSS95_22700; aminopeptidase N: pepN.
- Glutathione disulfide <=> Glutathione. 2 Glutathione + NADP+ <=> Glutathione disulfide + NADPH + H+ (R00115, EC 1.8.1.7). Catalysed by glutathione reductase (NADPH): gorA (KSS95_13365).
- Glutathione <=> 5-Oxoproline + Cys-Gly. Glutathione <=> Cys-Gly + 5-Oxoproline (R11861, EC 4.3.2.7). Catalysed by glutathione-specific gamma-glutamylcyclotransferase: KSS95_04010.
- Glutathione disulfide <=> Glutathione. Hydrogen peroxide + 2 Glutathione <=> Glutathione disulfide + 2 H2O (R00274, EC 1.11.1.9). Catalysed by glutathione peroxidase: KSS95_09405, KSS95_10225, KSS95_23580.
- L-Fuculose 1-phosphate <=> Glycerone phosphate. L-Fuculose 1-phosphate <=> Glycerone phosphate + (S)-Lactaldehyde (R02262, EC 4.1.2.17). Catalysed by L-fuculose-phosphate aldolase: KSS95_13585.
- L-Fucose <=> L-Fucono-1,5-lactone. L-Fucose + NAD+ <=> L-Fucono-1,5-lactone + NADH + H+ (R08926, EC 1.1.1.122). Catalysed by D-threo-aldose 1-dehydrogenase: KSS95_12185.

This pathway is Metabolic pathways - Pseudomonas muyukensis.
KEGG pathway pmuy01100
